One subsystem of AGORA 1.03 Eubacterium siraeum DSM 15702, a genome-scale metabolic model of Eubacterium siraeum DSM 15702: 3 reactions and 2 genes.

1. Guanine Phosphoribosyltransferase, EC 2.4.2.22, 2.4.2.7, 2.4.2.8
   Guanine + 5-Phospho-alpha-D-ribose 1-diphosphate -> GMP + Diphosphate  (cytosol)
   Genes: 428128.7.peg.2187

2. Hypoxanthine Phosphoribosyltransferase (Hypoxanthine), EC 2.4.2.8
   Hypoxanthine + 5-Phospho-alpha-D-ribose 1-diphosphate -> IMP + Diphosphate  (cytosol)
   Genes: 428128.7.peg.2187

3. uracil phosphoribosyltransferase, EC 2.4.2.9
   5-Phospho-alpha-D-ribose 1-diphosphate + uracil -> Diphosphate + UMP  (cytosol)
   Genes: 428128.7.peg.1026

Subsystem: Nucleotide salvage pathway